Selenocompound metabolism in an organism or community that the file does not name
Subsystem of Model Exported from COBRA Toolbox (emilpaulitz/PCM), a genome-scale metabolic model of an organism or community that the file does not name. It holds 15 reactions and 10 genes.

1. Diffusion of selenate (analogously to SO4)
   Selenate [cytosol] <=> Selenate [chloroplast]

2. ATP:selenate adenylyltransferase, EC 2.7.7.4
   Adenosine 5-triphosphate + H+, proton + Selenate => Diphosphate, Pyrophosphate + Adenylyl selenate  (chloroplast)
   Genes: At1g19920 or At3g22890 or At4g14680 or At5g43780
   Note: Imported from aragem model, gpr from Uniprot

3. hydrogen selenide:NADP+ oxidoreductase, EC 1.8.1.9
   3 NADPH + 5 H+, proton + Selenite => 3 H2O, water + 3 NADP+ + Hydrogen selenide  (chloroplast)
   Genes: ATAre_2_2G40470

4. Hydrogen-sulfide:ferredoxin oxidoreductase, EC 1.8.7.1
   3 H2O, water + 6 Oxidized ferredoxin + Hydrogen selenide <=> 8 H+, proton + 6 Reduced ferredoxin + Selenite  (chloroplast)
   Genes: ATAre_2_5G13440

5. L-selenocysteine selenide-lyase (L-alanine-forming), EC 4.4.1.16
   NADH + H+, proton + L-Selenocysteine <=> NAD+ + L-Alanine + Hydrogen selenide  (chloroplast)
   Genes: ATAre_2_1G17280

6. O3-Acetyl-L-serine acetate-lyase (adding hydrogen sulfide), EC 2.5.1.47
   O-Acetyl-L-serine + Hydrogen selenide => Acetate + H+, proton + L-Selenocysteine  (chloroplast)
   Genes: ATAre_2_2G42570

7. S-adenosyl-L-methionine:thiol S-methyltransferase, EC 2.1.1.9
   S-Adenosylmethionine + L-Selenocysteine <=> Adenosylhomocysteine + H+, proton + Se-Methyl-L-selenocysteine  (chloroplast)

8. S-adenosyl-L-methionine:methaneselenol Se-methyltransferase, EC 2.1.1.-
   S-Adenosylmethionine + Methaneselenol <=> Adenosylhomocysteine + H+, proton + Dimethyl selenide  (chloroplast)

9. Se-methyl-L-selenocysteine methaneselenol-lyase (deaminating; pyruvate-forming), EC 4.4.1.1, 4.4.1.13
   H2O, water + Se-Methyl-L-selenocysteine => Ammonia + Pyruvate + Methaneselenol  (chloroplast)
   Genes: At3g57050

10. plant cystathionine gamma-synthase, EC 2.5.1.48
   O-Phosphohomoserine + L-Selenocysteine => Orthophosphate + L-Selenocystathionine  (chloroplast)
   Genes: At3g01120

11. selenocystathionine L-homocysteine-lyase (deaminating), EC 4.4.1.13
   H2O, water + L-Selenocystathionine => Ammonia + Pyruvate + Selenohomocysteine  (chloroplast)
   Genes: At3g57050

12. Transport of Selenohomocysteine
   Selenohomocysteine [chloroplast] => Selenohomocysteine [cytosol]

Boundary reactions, cytosol, both ways: Selenate.

Boundary reactions, cytosol, leaves the system: Selenohomocysteine.

Boundary reactions, chloroplast, leaves the system: Dimethyl selenide.

Genes: ATAre_2_2G40470, ATAre_2_5G13440, ATAre_2_2G42570, ATAre_2_1G17280, At1g19920, At3g22890, At4g14680, At5g43780, At3g57050, At3g01120